One subsystem of 38284.26 (emmamglass/ProbioticsAndWomensHealth), a genome-scale metabolic model of Corynebacterium accolens: 15 reactions and 18 genes.
The model file names no subsystems; reactions are grouped by the subsystem or pathway that their identifiers have in BiGG, VMH, KEGG or MetaCyc, so a group may be only a fragment of its pathway.
Identifiers like cku:UL82_10485 are KEGG genes, often of other species, which seem to stand in for this genome's matching genes.

- GLCN + ATP ⇌ 6-Phospho-D-gluconate + ADP + H+ in the cytosol. Gluconokinase (EC 2.7.1.12), encoded by cku:UL82_10485.
- NADP + 6-Phospho-D-gluconate ⇌ NADPH + CO2 + D-Ribulose5-phosphate in the cytosol. Phosphogluconate Dehydrogenase (Decarboxylating) (EC 1.1.1.351, 1.1.1.44), encoded by csp:WM42_0066 or mkr:MKOR_00050 or snu:SPNA45_01674 or lpd:AYR62_02140.
- D-Ribulose5-phosphate ⇌ D-Xylulose5-phosphate in the cytosol. Erythrose-4-Phosphate Epimerase (EC 5.1.3.1), encoded by ccg:CCASEI_07555.
- D-Xylulose5-phosphate + alpha-D-Ribose 5-phosphate ⇌ Sedoheptulose7-phosphate + Glyceraldehyde3-phosphate in the cytosol. Transketolase (EC 2.2.1.1), encoded by cstr:CBE89_07470.
- D-Xylulose5-phosphate + D-Erythrose4-phosphate ⇌ Glyceraldehyde3-phosphate + 6-O-phosphonato-beta-D-fructofuranose in the cytosol. D-Fructose 6-phosphate:D-glyceraldehyde-3-phosphate glycolaldehyde transferase (EC 2.2.1.1), encoded by cstr:CBE89_07470.
- Glyceraldehyde3-phosphate + Sedoheptulose7-phosphate ⇌ D-fructose-6-phosphate + D-Erythrose4-phosphate in the cytosol. Transaldolase (EC 2.2.1.2), encoded by cmin:NCTC10288_01318.
- deoxyribose-5-phosphate ⇌ Acetaldehyde + Glyceraldehyde3-phosphate in the cytosol. 2-Deoxy-D-Ribose-5-Phosphate Acetaldehyde-Lyase (D-Glyceraldehyde-3-Phosphate-Forming) (EC 4.1.2.4), encoded by cmin:NCTC10288_02260 or crd:CRES_0388.
- ribose-5-phosphate ⇌ D-Ribulose5-phosphate in the cytosol. 5-phosphoribose isomerase (EC 5.3.1.6), encoded by car:cauri_2030.
- H2O + 6-phospho-D-glucono-1-5-lactone ⇌ H+ + 6-Phospho-D-gluconate in the cytosol. 6-Phosphogluconolactonase (EC 3.1.1.31), encoded by ccj:UL81_06275.
- ATP + D-Ribose ⇌ ADP + H+ + ribose-5-phosphate in the cytosol. Ribokinase (EC 2.7.1.15), encoded by cfc:CFLV_03045 or pvl:AOB99_08105.
- ATP + ribose-5-phosphate ⇌ AMP + H+ + PRPP in the cytosol. 5-phosphoribose pyrophosphorylase (EC 2.7.6.1), encoded by csp:WM42_0477.
- deoxyribose-5-phosphate + ADP + H+ ⇌ Thyminose + ATP in the cytosol. Deoxyribokinase (EC 2.7.1.15), encoded by cfc:CFLV_03045 or pvl:AOB99_08105.
- NADP + beta-D-Glucose 6-phosphate ⇌ 6-phospho-D-glucono-1-5-lactone + NADPH + H+ in the cytosol. 6-phosphoglucose dehydrogenase (EC 1.1.1.49), encoded by cstr:CBE89_07480.
- Ribose 1-phosphate ⇌ alpha-D-Ribose 5-phosphate in the cytosol. Phosphoglucomutase (EC 5.4.2.2, 5.4.2.7), encoded by salx:SALLE_v1c03860.
- ATP + Glycerate ⇌ ADP + H+ + 2-Phospho-D-glycerate in the cytosol. ATP:(R)-glycerate 2-phosphotransferase (EC 2.7.1.-, 2.7.1.165, 2.7.1.31), encoded by cstr:CBE89_05380.

Subsystem: Pentose phosphate pathway